One subsystem of AGORA2 Escherichia coli KTE95, a genome-scale metabolic model of Escherichia coli KTE95, version 2.01: 29 reactions and 42 genes.

reaction | equation | compartment | EC | gene rule | PMID
homoserine O-succinyltransferase | L-homoserine + Succinyl-CoA → CoA + O-Succinyl-L-homoserine | cytosol | 2.3.1.46 | WP_001122787.1 or WGY_RS02150 | -
O-succinylhomoserine lyase reversible | L-cysteine + O-Succinyl-L-homoserine ⇌ L-cystathionine + H+ + Succinate | cytosol | 4.2.99.9 | WGY_RS02490 or WP_001309892.1 | -
cystathionine b-lyase | L-cystathionine + H2O → L-homocysteine + Ammonium + Pyruvate | cytosol | 4.4.1.8 | WGY_RS07205 or WP_001544944.1 | -
Adenosylhomocysteinase | S-Adenosyl-L-homocysteine + H2O ⇌ Adenosine + L-homocysteine | cytosol | 3.3.1.1 | WP_001544328.1 | -
5-MethyltetrahydrofolateL-homocysteine S-methyltransferase | 5-Methyltetrahydrofolate + L-homocysteine ⇌ H+ + L-methionine + 5,6,7,8-Tetrahydrofolate | cytosol | 2.1.1.13 | WGY_RS02120 | -
Methionine Adenosyltransferase | ATP + H2O + L-methionine → S-Adenosyl-L-methionine + phosphate + Diphosphate | cytosol | 2.5.1.6 | WP_071600907.1 or WGY_RS26260 or WGY_RS07675 | -
Methyltransferase | 5 Methyltetrahydropteroyltri L glutamate + S-Adenosyl-L-homocysteine + H+ ⇌ S-Adenosyl-L-methionine + Tetrahydropteroyltri L glutamate | cytosol | 2.1.1.- | WGY_RS03025 or WP_000153949.1 | -
S-adenosyl-L-methionine:(S)-coclaurine-N-methyltransferase | S-Adenosyl-L-methionine + (S)-Coclaurine ⇌ S-Adenosyl-L-homocysteine + H+ + (S)-N-Methylcoclaurine | cytosol | - | WP_001544571.1 or WGY_RS14970 | -
S-adenosylhomocysteine nucleosidase reversible | S-Adenosyl-L-homocysteine + H2O ⇌ Adenine + S-Ribosyl-L-homocysteine | cytosol | 3.2.2.9 | WGY_RS22295 and WGY_RS22295 | -
S-ribosylhomocysteine cleavage enzyme | S-Ribosyl-L-homocysteine → 4,5-dihydroxy-2,3-pentanedione + L-homocysteine | cytosol | 4.4.1.21 | WP_001130211.1 or WGY_RS08785 | -
5 methyltetrahydropteroyltriglutamate homocysteine S methyltransferase | 5 Methyltetrahydropteroyltri L glutamate + L-homocysteine → L-methionine + Tetrahydropteroyltri L glutamate | cytosol | 2.1.1.14 | WP_000153949.1 or WGY_RS03025 | -
methionine g lyase | H2O + L-methionine → 2-Oxobutanoate + Methanethiol + Ammonium | cytosol | 4.4.1.11 | WGY_RS13170 | -
O-succinylhomoserine lyase (elimination), reversible | H2O + O-Succinyl-L-homoserine ⇌ 2-Oxobutanoate + H+ + Ammonium + Succinate | cytosol | 4.2.99.9 | WP_001309892.1 or WGY_RS02490 | -
L-methionine methanethiol-lyase | L-methionine ⇌ 2-Aminobut-2-enoate + Methanethiol | cytosol | - | WGY_RS13170 | -
L-methionine-S-oxide reductase, reversible | L-Methionine Sulfoxide + Reduced thioredoxin ⇌ H2O + L-methionine + Oxidized thioredoxin | cytosol | 1.8.4.13, 1.8.4.14 | WGY_RS01075 | -
cysteine synthase (Thiosulfate) | O-Acetyl-L-serine + Reduced thioredoxin + thiosulfate(2-) ⇌ Acetate + L-cysteine + H+ + Sulfite + Oxidized thioredoxin | cytosol | 2.5.1.47 | WGY_RS10540 | -
Cysteine Desulfhydrase | L-cysteine + H2O → Hydrogen sulfide + Ammonium + Pyruvate | cytosol | 4.4.1.1 | WP_001544944.1 or WGY_RS07205 | -
cysteine synthase | O-Acetyl-L-serine + Hydrogen sulfide → Acetate + L-cysteine + H+ | cytosol | 2.5.1.47 | WGY_RS10540 or (WP_001309637.1 or WGY_RS10510) | -
Cysteine Transaminase | 2-Oxoglutarate + L-cysteine ⇌ L-glutamate + 3-mercaptopyruvate | cytosol | 2.6.1.1, 2.6.1.3 | WP_000612044.1 | -
2-keto-4-methylthiobutyrate transamination | 2-keto-4-methylthiobutyrate + L-glutamate → 2-Oxoglutarate + L-methionine | cytosol | 2.6.1.5, 2.6.1.57 | WGY_RS19930 | -
3-Mercaptopyruvate:Cyanide Sulfurtransferase | 3-mercaptopyruvate + Sulfite → Pyruvate + thiosulfate(2-) | cytosol | 2.8.1.2 | WP_000951213.1 or WGY_RS19075 | -
3-sulfolactate bisulfite-lyase | 3-Sulfolactate ⇌ H+ + Pyruvate + Sulfite | cytosol | - | WP_001237796.1 or WGY_RS14485 | -
3-Mercaptolactate:NAD+ Oxidoreductase | 3-Mercaptolactate + NAD+ ⇌ H+ + 3-mercaptopyruvate + NADH | cytosol | 1.1.1.27 | WGY_RS04205 | -
3-Mercaptopyruvate Sulfurtransferase | hydrogen cyanide + 3-mercaptopyruvate → H+ + Pyruvate + thiocyanate | cytosol | 2.8.1.2 | WGY_RS19075 or WP_000951213.1 | -
O-Acetyl-L-homoserine succinate-lyase (adding cysteine) | O-Acetyl-L-homoserine + L-cysteine → Acetate + L-cystathionine + H+ | cytosol | 2.5.1.48 | WGY_RS02490 or WP_001309892.1 | -
S-adenosyl-L-methionine:S-adenosyl-L-methionine 3-amino-3-carboxypropyltransferase | 3 S-Adenosyl-L-methionine ⇌ 3 5-Methylthioadenosine + 4 H+ + Nicotianamine | cytosol | - | WGY_RS10540 | -
RE3009C | Phosphoadenosine phosphosulfate + Reduced thioredoxin → 2 H+ + adenosine 3,5-bismonophosphate(4-) + Sulfite + Oxidized thioredoxin | cytosol | - | (WGY_RS08375 and unknown gene) or (WP_000526517.1 or WP_000534641.1 or WP_000213028.1) | -
Serine acetyltransferase (EC 2.3.1.30) | Acetyl-CoA + L-serine → O-Acetyl-L-serine + CoA | cytosol | 2.3.1.30 | WP_000888740.1 or WGY_RS04195 or WP_001277561.1 | -
L-Serine Ammonia-Lyase Ec:4.3.1.17 | L-serine → Ammonium + Pyruvate | cytosol | 4.3.1.17 | WP_000624298.1 or WP_000622115.1 or ((WGY_RS08200 or WGY_RS06705 or WGY_RS13685) and (WGY_RS08200 or WGY_RS13685 or WGY_RS06705)) | -

Genes: WGY_RS03025, WP_000153949.1, WP_001544328.1, WGY_RS22295, WP_001544571.1, WGY_RS14970, WGY_RS10540, WP_001544944.1, WGY_RS07205, WP_001309637.1, WGY_RS10510, WP_000612044.1, WP_000951213.1, WGY_RS19075, WP_001122787.1, WGY_RS02150, WGY_RS04205, WP_071600907.1, WGY_RS26260, WGY_RS07675, WGY_RS02490, WP_001309892.1, WGY_RS13170, WGY_RS01075, WGY_RS02120, WGY_RS08375, WP_000526517.1, WP_000534641.1, WP_000213028.1, WP_001130211.1, WGY_RS08785, WP_000888740.1, WGY_RS04195, WP_001277561.1, WP_001237796.1, WGY_RS14485, WGY_RS19930, WP_000624298.1, WP_000622115.1, WGY_RS08200, WGY_RS06705, WGY_RS13685

Subsystem: Methionine and cysteine metabolism